Phenylalanine metabolism in Thioalkalivibrio nitratireducens DSM 14787
Subsystem of KBase model GCF_000321415.2, a genome-scale metabolic model of Thioalkalivibrio nitratireducens DSM 14787. It holds 3 reactions and 4 genes.
The model file names no subsystems; reactions are grouped by the subsystem or pathway that their identifiers have in BiGG, VMH, KEGG or MetaCyc, so a group may be only a fragment of its pathway.

1. 3-phenylpropanoate,NADH:oxygen oxidoreductase (2,3-hydroxylating) (rxn04597_c0), EC 1.14.12.19
   NADH + O2 + H+ + Phenylpropanoate => NAD + cis-3-(3-carboxyethyl)-3,5-cyclohexadiene-1,2-diol  (cytosol)
   Genes: TVNIR_RS08640

2. (S)-3-hydroxyacyl-CoA:NAD+ oxidoreductase (rxn04750_c0), EC 1.1.1.157, 1.1.1.35
   NAD + 4 H+ + (3S)-3-Hydroxyadipyl-CoA <=> NADH + 3-Oxoadipyl-CoA  (cytosol)
   Genes: TVNIR_RS04810

3. L-Phenylalanine:2-oxoglutarate aminotransferase (rxn00493_c0), EC 2.6.1.1, 2.6.1.5, 2.6.1.57
   2-Oxoglutarate + L-Phenylalanine <=> L-Glutamate + Phenylpyruvate  (cytosol)
   Genes: TVNIR_RS08505 and TVNIR_RS12410